reduced_model_S15 (LewisLabUCSD/iCHO3K): FRUCTOSE AND MANNOSE METABOLISM
Organism: an organism or community that the file does not name
20 reactions and 28 genes.

- atp c10h12n5o13p3 + l-fucose -> proton + adp c10h12n5o10p2 + l-fucose 1-phosphate in the cytosol. Fucokinase (EC 2.7.1.52), encoded by Fcsk.
- proton + gtp c10h12n5o14p3 + l-fucose 1-phosphate <-> diphosphate + gdp-l-fucose in the cytosol. fucose-1-phosphate guanylyltransferase (EC 2.7.7.30), encoded by Fpgt.
- atp c10h12n5o13p3 + d-mannose -> proton + adp c10h12n5o10p2 + d-mannose 6-phosphate in the cytosol. hexokinase (D-mannose:ATP) (EC 2.7.1.1, 2.7.1.7), encoded by Gck or Hk1 or Hk2 or Hk3 or Hkdc1.
- d-mannose 6-phosphate <-> d-fructose 6-phosphate in the cytosol. mannose-6-phosphate isomerase (EC 5.3.1.8), encoded by Mpi.
- Uridine 5'-triphosphate + d-fructose 6-phosphate -> proton + d-fructose 1,6-bisphosphate + udp c9h11n2o12p2 in the cytosol. phosphofructokinase (UTP-dependent), encoded by Pfkp or Pfkl or Pfkm or (Pfkp and Pfkl) or (Pfkp and Pfkm) or (Pfkm and Pfkl).
- atp c10h12n5o13p3 + d-fructose 6-phosphate -> proton + adp c10h12n5o10p2 + d fructose 2 6 bisphosphate c6h10o12p2 in the cytosol. 6-phosphofructo-2-kinase (EC 2.7.1.105), encoded by Pfkfb1 or Pfkfb3 or Pfkfb4 or Pfkfb2.
- h2o + d fructose 2 6 bisphosphate c6h10o12p2 -> phosphate + d-fructose 6-phosphate in the cytosol. Fructose-2,6-bisphosphate 2-phosphatase (EC 3.1.3.46), encoded by Pfkfb1 or Pfkfb3 or Pfkfb4 or Pfkfb2 or Tigar.
- d-mannose 1-phosphate <-> d-mannose 6-phosphate in the cytosol. phosphomannomutase (EC 5.4.2.8), encoded by Pmm2 or Pmm1.
- proton + gdp c10h12n5o11p2 + d-mannose 1-phosphate -> phosphate + gdp-d-mannose in the cytosol. mannose-1-phosphate guanylyltransferase (GDP) (EC 2.7.7.22), encoded by Gmppa or Gmppb.
- gdp-d-mannose -> h2o + gdp-4-dehydro-6-deoxy-d-mannose in the cytosol. GDP-D-mannose dehydratase (EC 4.2.1.47), encoded by Gmds.
- proton + gtp c10h12n5o14p3 + d-mannose 1-phosphate -> diphosphate + gdp-d-mannose in the cytosol. GTP:alpha-D-mannose-1-phosphate guanylyltransferase Fructose and mannose metabolism EC:2.7.7.13, encoded by Gmppa or Gmppb.
- itp c10h11n4o14p3 + d-mannose -> proton + idp c10h11n4o11p2 + d-mannose 6-phosphate in the cytosol. Glycolysis / Glyconeogenesis EC:2.7.1.1, encoded by Hk1 or Hk2 or Hk3.
- datp c10h12n5o12p3 + d-mannose -> proton + dadp c10h12n5o9p2 + d-mannose 6-phosphate in the cytosol. Glycolysis / Glyconeogenesis EC:2.7.1.1, encoded by Hk1 or Hk2 or Hk3.
- proton + nicotinamide adenine dinucleotide phosphate - reduced + d-glucose -> nicotinamide adenine dinucleotide phosphate + Sorbitol in the cytosol. D-sorbitol reductase (EC 1.1.1.19, 1.1.1.2, 1.1.1.21), encoded by Akr1a1 or Akr1b1.
- nicotinamide adenine dinucleotide + Sorbitol -> proton + nicotinamide adenine dinucleotide - reduced + d-fructose in the cytosol. D-sorbitol dehydrogenase (D-fructose producing) (EC 1.1.1.14, 1.1.1.15), encoded by Sord.
- atp c10h12n5o13p3 + d-fructose -> proton + adp c10h12n5o10p2 + d-fructose 6-phosphate in the cytosol. hexokinase (D-fructose:ATP) (EC 2.7.1.1, 2.7.1.4), encoded by Gck or Hk1 or Hk2 or Hk3 or Hkdc1.
- atp c10h12n5o13p3 + d-fructose -> proton + adp c10h12n5o10p2 + d-fructose 1-phosphate in the cytosol. ketohexokinase (EC 2.7.1.3), encoded by Khk.
- d-fructose 1-phosphate <-> dihydroxyacetone phosphate + d-glyceraldehyde in the cytosol. D-Fructose 1-phosphate D-glyceraldehyde-3-phosphate-lyase (EC 4.1.2.13), encoded by Aldoa or Aldob or Aldoc.
- itp c10h11n4o14p3 + d-fructose -> proton + d-fructose 6-phosphate + idp c10h11n4o11p2 in the cytosol. Glycolysis / Glyconeogenesis EC:2.7.1.1, encoded by Hk1 or Hk2 or Hk3.
- datp c10h12n5o12p3 + d-fructose -> proton + d-fructose 6-phosphate + dadp c10h12n5o9p2 in the cytosol. Glycolysis / Glyconeogenesis EC:2.7.1.1, encoded by Hk1 or Hk2 or Hk3.

Genes: Pfkp, Pfkl, Pfkm, Fpgt, Aldoa, Aldob, Aldoc, Pfkfb1, Pfkfb3, Pfkfb4, Pfkfb2, Tigar, Fcsk, Gmds, Gck, Hk1, Hk2, Hk3, Hkdc1, Khk, Gmppa, Gmppb, Mpi, Pmm2, Pmm1, Sord, Akr1a1, Akr1b1